A KEGG organism pathway
Organism: Xanthomonas campestris pv. campestris 8004 (Prokaryotes > Bacteria > other Gammaproteobacteria > Xanthomonas)
Derived from the reference map by orthology, which does not show that the pathway is active here.

Reaction sequence 1
Step 1: D-Glucuronate <=> D-Fructuronate (R01482, EC 5.3.1.12). Catalysed by glucuronate isomerase: XC_4209.
Step 2: D-Fructuronate <=> D-Mannonate. D-Mannonate + NAD+ <=> D-Fructuronate + NADH + H+ (R02454, EC 1.1.1.57). Catalysed by fructuronate reductase: XC_4198.
Step 3: D-Mannonate <=> 2-Dehydro-3-deoxy-D-gluconate. D-Mannonate <=> 2-Dehydro-3-deoxy-D-gluconate + H2O (R05606, EC 4.2.1.8). Catalysed by mannonate dehydratase: XC_4195.
Step 4: 2-Dehydro-3-deoxy-D-gluconate <=> 2-Dehydro-3-deoxy-6-phospho-D-gluconate. ATP + 2-Dehydro-3-deoxy-D-gluconate <=> ADP + 2-Dehydro-3-deoxy-6-phospho-D-gluconate (R01541, EC 2.7.1.45). Catalysed by 2-dehydro-3-deoxygluconokinase: XC_0122.
Step 5: 2-Dehydro-3-deoxy-6-phospho-D-gluconate <=> Pyruvate + D-Glyceraldehyde 3-phosphate. 2-Dehydro-3-deoxy-6-phospho-D-gluconate <=> D-Glyceraldehyde 3-phosphate + Pyruvate (R05605, EC 4.1.2.14). Catalysed by 2-dehydro-3-deoxyphosphogluconate aldolase / (4S)-4-hydroxy-2-oxoglutarate aldolase: XC_1973.

Reaction sequence 2 (genes listed for only part of it)
Step 1: Pectin => Pectate. Pectin + n H2O <=> n Methanol + Pectate (R02362, EC 3.1.1.11). Catalysed by pectinesterase: XC_1850, XC_0125.
Step 2: Pectate => Digalacturonate. Pectate + H2O <=> Digalacturonate + Pectate (R02360, EC 3.2.1.15). Catalysed by polygalacturonase: XC_1849, XC_0705.
Step 3: Digalacturonate => D-Galacturonate. Reaction R07413. No gene is listed for this step.

Further reactions
  UDP-glucose <=> UDP-glucuronate. UDP-glucose + H2O + 2 NAD+ <=> UDP-glucuronate + 2 NADH + 2 H+ (R00286, EC 1.1.1.22). Catalysed by UDPglucose 6-dehydrogenase: XC_2733.
  D-Xylulose <=> D-Xylulose 5-phosphate. ATP + D-Xylulose <=> ADP + D-Xylulose 5-phosphate (R01639, EC 2.7.1.17). Catalysed by xylulokinase: XC_2478.
  D-Glucose 1-phosphate => UDP-glucose. UTP + D-Glucose 1-phosphate <=> Diphosphate + UDP-glucose (R00289, EC 2.7.7.9). Catalysed by UTP--glucose-1-phosphate uridylyltransferase: XC_1930.
  D-Galacturonate <=> D-Tagaturonate (R01983, EC 5.3.1.12). Catalysed by glucuronate isomerase: XC_4209.
  2,5-Dioxopentanoate => 2-Oxoglutarate. 2,5-Dioxopentanoate + NADP+ + H2O <=> 2-Oxoglutarate + NADPH + H+ (R00264, EC 1.2.1.26). Catalysed by 2,5-dioxopentanoate dehydrogenase: XC_0953, XC_1702.
  D-Xylose <=> D-Xylulose (R01432, EC 5.3.1.5). Catalysed by xylose isomerase: XC_2477, XC_4191.
  Pectate => D-Galacturonate. Pectate + H2O <=> D-Galacturonate + Pectate (R01982, EC 3.2.1.15). Catalysed by polygalacturonase: XC_1849, XC_0705.
  Pectate => 4-(4-Deoxy-alpha-D-gluc-4-enuronosyl)-D-galacturonate. Pectate <=> 4-(4-Deoxy-alpha-D-gluc-4-enuronosyl)-D-galacturonate + Pectate (R02361, EC 4.2.2.2). Catalysed by pectate lyase: XC_3590, XC_3591, XC_1298.
  5-Dehydro-4-deoxy-D-glucuronate <=> (4S)-4,6-Dihydroxy-2,5-dioxohexanoate (R04383, EC 5.3.1.17). Catalysed by 4-deoxy-L-threo-5-hexosulose-uronate ketol-isomerase: XC_0160.
  2-Dehydro-3-deoxy-D-gluconate <=> (4S)-4,6-Dihydroxy-2,5-dioxohexanoate. 2-Dehydro-3-deoxy-D-gluconate + NAD+ <=> (4S)-4,6-Dihydroxy-2,5-dioxohexanoate + NADH + H+ (R01542, EC 1.1.1.127). Catalysed by 2-dehydro-3-deoxy-D-gluconate 5-dehydrogenase: XC_0161.
  D-Ribulose 5-phosphate <=> D-Xylulose 5-phosphate (R01529, EC 5.1.3.1). Catalysed by ribulose-phosphate 3-epimerase: XC_0469.

The pathway described above: Pentose and glucuronate interconversions - Xanthomonas campestris pv. campestris 8004
KEGG pathway xcb00040
Class: Metabolism > Carbohydrate metabolism

Modules complete in this genome
  Glucuronate degradation, glucuronate => pyruvate + glyceraldehyde-3P (M00061)
